iAF1260 (opencobra/m_model_collection): Exchange and demand reactions
Organism: Escherichia coli str. K-12 substr. MG1655
299 reactions.

Boundary reactions, extraorganism, leaves the system: (R)-Propane-1,2-diol; (S)-Propane-1,2-diol; 1,4-alpha-D-glucan; 1,5-Diaminopentane; 2',3'-Cyclic AMP; 2',3'-Cyclic CMP; 2',3'-Cyclic GMP; 2',3'-Cyclic UMP; 2,3-diaminopropionate; meso-2,6-Diaminoheptanedioate; 2-Dehydro-3-deoxy-D-gluconate; 3,4-Dihydroxyphenylacetaldehyde; 3'-AMP; 3'-cmp; 3'-GMP; 3-hydroxycinnamic acid; 3-(3-hydroxy-phenyl)propionate; 3'-UMP; 4-Aminobutanoate; 4-Hydroxyphenylacetaldehyde; 5-Dehydro-D-gluconate; L-alanine-D-glutamate-meso-2,6-diaminoheptanedioate-D-alanine; L-alanine-D-glutamate-meso-2,6-diaminoheptanedioate; Acetate; Acetoacetate; Acetaldehyde; N-Acetyl-D-galactosamine 1-phosphate; N-Acetyl-D-galactosamine; N-Acetyl-D-glucosamine 1-phosphate; N-Acetyl-D-glucosamine; N-Acetyl-D-mannosamine; N-Acetylmuramate; N-Acetylneuraminate; 4-Amino-4-deoxy-L-arabinose modified core oligosaccharide lipid A; O-Acetyl-L-serine; Adenine; Adenosine; Adenosylcobalamin; silver; Agmatine; 2-Oxoglutarate; beta-Alanine; D-Alanine; L-Alanine; D-Alanyl-D-alanine; D-Allose; Allantoin; AMP; N-Acetyl-D-glucosamine(anhydrous)N-Acetylmuramic acid; L-Arabinose; aerobactin minus Fe3; Aerobactin; L-Arginine; L-Ascorbate; L-Asparagine; arsenite; L-Aspartate; Butyrate (n-C4:0); butanesulfonate; Cobinamide; Cadmium; Cys-Gly; Choline; Citrate; CMP; core oligosaccharide lipid A; coprogen; coprogen unloaded (no Fe(III)); L-Carnitine; Cytosine; Cu+; Hydrogen cyanide; Cyanate; D-Cysteine; L-Cysteine; Cytidine; Deoxyadenosine; dAMP; Decanoate (n-C10:0); dCMP; Deoxycytidine; Dodecanoate (n-C12:0); dGMP; Deoxyguanosine; Dihydroxyacetone; dIMP; Deoxyinosine; Dimethyl sulfide; Dimethyl sulfoxide; Dopamine; dTMP; dUMP; Deoxyuridine; (enterobacterial common antigen)x4 core oligosaccharide lipid A; phosphoethanolamine KDO(2)-lipid (A); Enterochelin; Ethanolamine; ethanesulfonate; Ethanol; D-Fructose 6-phosphate; Formaldehyde; Fe(III)dicitrate; ferric 2,3-dihydroxybenzoylserine; Fe(III)hydroxamate; Fe(III)hydoxamate, unloaded; Ferrichrome; Ferrichrome minus Fe(III); Fe-enterobactin; ferroxamine; ferroxamine minus Fe(3); Formate; D-Fructose; fructoselysine; D-Fructuronate; L-Fucose; Fumarate; D-Glucose 1-phosphate; sn-Glycero-3-phosphocholine; sn-Glycero-3-phosphoethanolamine; Glycerophosphoglycerol; sn-Glycero-3-phospho-1-inositol; Glycerophosphoserine; D-Glucose 6-phosphate; alpha-D-Galactose 1-phosphate; D-Galactose; beta D-Galactose; D-Galactarate; D-Galactonate; L-Galactonate; Galactitol; D-Galacturonate; D-Glucosamine 6-phosphate; D-Glucosamine; gamma-butyrobetaine; GDP; D-Gluconate; D-Glucarate; D-Glucuronate 1-phosphate; D-Glucuronate; L-Glutamine; L-Glutamate; Glycine; D-Glyceraldehyde; Glycine betaine; Glycerol 2-phosphate; Glycerol 3-phosphate; Glycerol; (R)-Glycerate; Glycolate; GMP.

Boundary reactions, extraorganism, leaves the system: Guanosine; Oxidized glutathione; Reduced glutathione; GTP; Guanine; H2; Hydrogen peroxide; Hydrogen sulfide; hepta-acylated core oligosaccharide lipid A (E. coli); hepta-acylated KDO(2)-lipid (A); Hexadecanoate (n-C16:0); Hexadecenoate (n-C16:1); Hg2+; L-Histidine; L-Homoserine; Hexanoate (n-C6:0); Hypoxanthine; L-Idonate; L-Isoleucine; IMP; Indole; myo-Inositol; Inosine; Isethionic acid; KDO(2)-lipid IV(A); D-Lactate; L-Lactate; Lactose; L-Leucine; KDO(2)-lipid (A); cold adapted KDO(2)-lipid (A); L-Lysine; L-Lyxose; D-Malate; L-Malate; Maltose; Maltohexaose; Maltopentaose; Maltotriose; Maltotetraose; D-Mannose 6-phosphate; D-Mannose; 2(alpha-D-Mannosyl)-D-glycerate; Melibiose; D-Methionine; L-Methionine; L-methionine-R-sulfoxide; L-Methionine Sulfoxide; myo-Inositol hexakisphosphate; S-Methyl-L-methionine; D-Mannitol; methanesulfonate; Nitrous oxide; Nicotinate; nickel; NMN; Nitrite; Nitrate; Nitric oxide; (O16 antigen)x4 core oligosaccharide lipid A; Superoxide anion; octadecanoate (n-C18:0); octadecenoate (n-C18:1); octanoate (n-C8:0); Ornithine; Orotate; Phenylacetaldehyde; Phenethylamine; L-Phenylalanine; Protoheme; (R)-Pantothenate; Propionate (n-C3:0); Propanal; Phenylpropanoate; Phosphonate; L-Proline; L-Prolinylglycine; psicoselysine; O-Phospho-L-serine; Putrescine; Pyruvate; alpha-D-Ribose 5-phosphate; D-Ribose; L-Rhamnose; D-Sorbitol; D-Serine; L-Serine; Shikimate; sulfur dioxide; Sulfite; Spermidine; Succinate; Sucrose; sulfoacetate; L-tartrate; Taurine; Thiocyanate; Thiamin; L-Threonine; L-Threonine O-3-phosphate; Thymine; Thymidine; trimethylamine; Trimethylamine N-oxide; Trehalose; L-Tryptophan; Thiosulfate; tetradecanoate (n-C14:0); tetradecenoate (n-C14:1); Tyramine; L-Tyrosine; Phosphotyrosine; UDP-N-acetyl-D-glucosamine; UDP-N-acetyl-D-galactosamine; UDPglucose; UDPgalactose; UDP-D-glucuronate; UMP; Uracil; Urea; Uridine; L-Valine; Xanthine; Xanthosine 5'-phosphate; Xanthosine; D-Xylose; L-Xylulose.

Boundary reactions, extraorganism, both ways: Calcium; Cob(I)alamin; Chloride; CO2; Co2+; Cu2+; Fe2+; Fe3+; D-Glucose; H2O; H+; potassium; magnesium; Mn2+; Molybdate; Sodium; Ammonium; O2; Phosphate; Sulfate; tungstate; Zinc.